Lactobacillus plantarum strain ATCC 8014 (Tjmoutinho/Lactobacillus): genome-scale metabolic model of Lactiplantibacillus plantarum
File 1590.619.xml in the GitHub repository Tjmoutinho/Lactobacillus.

The model has 1121 reactions, 1163 metabolites and 680 genes. Metabolites by compartment: cytosol 1063, extracellular 100.
The model file names no subsystems; reactions are grouped by the subsystem or pathway that their identifiers have in BiGG, VMH, KEGG or MetaCyc, so a group may be only a fragment of its pathway.

Subsystems (reactions, genes):
- Reactions with no subsystem: 285, 250
- Transport: 110, 123
- Exchange and demand reactions: 101, 0
- Purine metabolism: 46, 39
- Pyrimidine metabolism: 42, 39
- Glycolysis / Gluconeogenesis: 21, 41
- Glycine, serine and threonine metabolism: 21, 29
- Arginine and proline metabolism: 20, 17
- Fatty acid biosynthesis: 18, 5
- Cysteine and methionine metabolism: 17, 18
- Porphyrin and chlorophyll metabolism: 17, 4
- Amino sugar and nucleotide sugar metabolism: 16, 19
- Phenylalanine, tyrosine and tryptophan biosynthesis: 16, 15
- Galactose metabolism: 15, 20
- Alanine, aspartate and glutamate metabolism: 14, 20
- Histidine metabolism: 14, 14
- Pentose phosphate pathway: 14, 21
- Pentose and glucuronate interconversions: 13, 17
- Starch and sucrose metabolism: 11, 17
- Pantothenate and CoA biosynthesis: 11, 8
- One carbon pool by folate: 11, 7
- Folate biosynthesis: 10, 8
- Glycerophospholipid metabolism: 10, 10
- Terpenoid backbone biosynthesis: 9, 13
- Pyruvate metabolism: 9, 21
- Fructose and mannose metabolism: 9, 11
- Propanoate metabolism: 8, 14
- Riboflavin metabolism: 8, 6
- Thiamine metabolism: 8, 7
- Glyoxylate and dicarboxylate metabolism: 8, 8
- Nicotinate and nicotinamide metabolism: 8, 9
- Peptidoglycan biosynthesis: 7, 5
- Streptomycin biosynthesis: 7, 8
- Lysine biosynthesis: 7, 4
- Vitamin B6 metabolism: 7, 4
- Naphthalene degradation: 7, 6
- Ubiquinone and other terpenoid-quinone biosynthesis: 7, 8
- Primary bile acid biosynthesis: 6, 5
- Anthocyanin biosynthesis: 6, 1
- Glutathione metabolism: 5, 5
- Sphingolipid metabolism: 5, 4
- Atrazine degradation: 4, 3
- Geraniol degradation: 4, 2
- Steroid biosynthesis: 4, 1
- Retinol metabolism: 4, 6
- Carbon fixation in photosynthetic organisms: 4, 6
- Methane metabolism: 3, 5
- Phenylalanine metabolism: 3, 4
- beta-Alanine metabolism: 3, 3
- Phosphonate and phosphinate metabolism: 3, 3
- Taurine and hypotaurine metabolism: 3, 6
- Lysine degradation: 3, 2
- Aminobenzoate degradation: 3, 2
- Valine, leucine and isoleucine degradation: 3, 1
- superpathway of chorismate metabolism: 3, 2
- Drug metabolism - cytochrome P450: 3, 5
- Tryptophan metabolism: 3, 2
- Glycerolipid metabolism: 3, 8
- D-Glutamine and D-glutamate metabolism: 3, 3
- Limonene and pinene degradation: 2, 1
- Ascorbate and aldarate metabolism: 2, 2
- Inositol phosphate metabolism: 2, 1
- Arachidonic acid metabolism: 2, 1
- Ether lipid metabolism: 2, 1
- Polycyclic aromatic hydrocarbon degradation: 2, 1
- Chloroalkane and chloroalkene degradation: 2, 5
- Fatty Acid Degradation: 2, 5
- D-Alanine metabolism: 2, 3
- Carotenoid biosynthesis: 2, 2
- Glycosphingolipid biosynthesis - ganglio series: 2, 2
- Benzoate degradation: 2, 2
- Zeatin biosynthesis: 2, 1
- Drug metabolism - other enzymes: 2, 2
- Tyrosine metabolism: 2, 11
- Biosynthesis of siderophore group nonribosomal peptides: 1, 1
- S-adenosyl-L-methionine cycle I: 1, 1
- superpathway of purines degradation in plants: 1, 1
- homospermidine biosynthesis: 1, 1
- (aminomethyl)phosphonate degradation: 1, 1
- Tropane, piperidine and pyridine alkaloid biosynthesis: 1, 1
- 2-deoxy-D-glucose 6-phosphate degradation: 1, 1
- pyruvate fermentation to opines: 1, 1
- L-proline biosynthesis II (from arginine): 1, 4
- poly(ribitol phosphate) wall teichoic acid biosynthesis I (B. subtilis): 1, 1
- fructan biosynthesis: 1, 2
- glycerol degradation I: 1, 5
- citrate lyase activation: 1, 1
- Clavulanic acid biosynthesis: 1, 2
- Synthesis and degradation of ketone bodies: 1, 1
- Lipoic acid metabolism: 1, 2
- succinoglycan biosynthesis: 1, 2
- Flavone and flavonol biosynthesis: 1, 2
- Butanoate metabolism: 1, 1
- rubber biosynthesis: 1, 1
- Nitrogen metabolism: 1, 1
- sophoraflavanone G biosynthesis: 1, 1
- galactitol degradation: 1, 1
- glycerol degradation V: 1, 4
- heterolactic fermentation: 1, 2
- ATP biosynthesis: 1, 4
- Citrate cycle (TCA cycle): 1, 1
- Lipopolysaccharide biosynthesis: 1, 1
- superpathway of methylglyoxal degradation: 1, 2
- aerobic respiration I (cytochrome c): 1, 1
- dibenzothiophene desulfurization: 1, 4
- lactose degradation II: 1, 1
- Cyanoamino acid metabolism: 1, 1
- ophiobolin F biosynthesis: 1, 3
- Metabolism of xenobiotics by cytochrome P450: 1, 5
- L-methionine salvage from L-homocysteine: 1, 1
- vicianin bioactivation: 1, 2
- L-lysine biosynthesis V: 1, 1
- Sesquiterpenoid and triterpenoid biosynthesis: 1, 1
- Styrene degradation: 1, 1
- C5-Branched dibasic acid metabolism: 1, 1
- sedoheptulose bisphosphate bypass: 1, 3
- pentose phosphate pathway (oxidative branch) I: 1, 1
- superpathway of pentose and pentitol degradation: 1, 1
- L-isoleucine degradation I: 1, 0
- enterobacterial common antigen biosynthesis: 1, 0
- L-leucine degradation I: 1, 0
- superpathway of ergosterol biosynthesis I: 1, 0

Biomass reaction GramPositiveBiomass auto biomass: 41.2914 ATP + 0.00793966 NAD + 0.00793966 NADP + 0.00793966 CoA + 0.00793966 FAD + 0.00793966 Pyridoxal phosphate + 0.00793966 S-Adenosyl-L-methionine + 0.261005 L-Glutamate + 0.00793966 Heme + 0.00793966 Mn2+ + 0.409331 Glycine + 0.00793966 Zn2+ + 0.267561 L-Alanine + 0.0424026 GTP + 0.323695 L-Lysine + 0.148326 L-Aspartate + 0.00793966 GSH + 0.00793966 Sulfate + 0.193398 L-Arginine + 0.0261242 CTP + 0.261005 L-Glutamine + 0.216753 L-Serine + 0.00793966 TPP + 0.00793966 Cu2+ + 0.113498 L-Methionine + 0.0282247 UTP + 0.00793966 Ca2+ + 0.0544956 L-Tryptophan + 0.176189 L-Phenylalanine + 41.257 H+ + 0.11104 L-Tyrosine + 0.056954 L-Cysteine + 0.00793966 Tetrahydrofolate + 0.00793966 Cl- + 0.34746 L-Leucine + 0.0149236 dATP + 0.00793966 Putrescine + 0.0819482 L-Histidine + 0.161028 L-Proline + 0.148326 L-Asparagine + 0.00793966 Co2+ + 0.307716 L-Valine + 0.186842 L-Threonine + 0.00793966 Calomide + 0.00793966 10-Formyltetrahydrofolate + 0.00793966 K+ + 0.00793966 Riboflavin + 0.0119513 dGTP + 0.00793966 Mg + 0.00793966 Spermidine + 0.270429 L-Isoleucine + 0.00793966 5-Methyltetrahydrofolate + 0.0119513 dCTP + 0.0149236 TTP + 0.00793966 Siroheme + 0.00180606 Bactoprenyl diphosphate + 0.00793966 Fe2+ + 0.00793966 fe3 + 0.00180606 tcam + 0.00793966 ACP + 0.00793966 2-Demethylmenaquinone 8 + 0.00793966 Menaquinone 8 + 0.00858713 phosphatidylethanolamine dioctadecanoyl + 0.00858713 Phosphatidylglycerol dioctadecanoyl + 0.00793966 Ubiquinone-8 + 0.00180606 Peptidoglycan polymer (n subunits) + 0.00180606 glycerol teichoic acid (n=45), linked, unsubstituted + 0.00180606 glycerol teichoic acid (n=45), linked, D-ala substituted + 0.00180606 glycerol teichoic acid (n=45), linked, glucose substituted + 0.00858713 Diisoheptadecanoylphosphatidylethanolamine + 0.00858713 Dianteisoheptadecanoylphosphatidylethanolamine + 0.00858713 Diisoheptadecanoylphosphatidylglycerol + 0.00858713 Dianteisoheptadecanoylphosphatidylglycerol + 0.00180606 Stearoyllipoteichoic acid (n=24), linked, unsubstituted + 0.00180606 Isoheptadecanoyllipoteichoic acid (n=24), linked, unsubstituted + 0.00180606 Anteisoheptadecanoyllipoteichoic acid (n=24), linked, unsubstituted + 0.00180606 Stearoyllipoteichoic acid (n=24), linked, glucose substituted + 0.00180606 Isoheptadecanoyllipoteichoic acid (n=24), linked, glucose substituted + 0.00180606 Anteisoheptadecanoyllipoteichoic acid (n=24), linked, glucose substituted + 0.00180606 Stearoyllipoteichoic acid (n=24), linked, N-acetyl-D-glucosamine + 0.00180606 Isoheptadecanoyllipoteichoic acid (n=24), linked, N-acetyl-D-glucosamine + 0.00180606 Anteisoheptadecanoyllipoteichoic acid (n=24), linked, N-acetyl-D-glucosamine + 0.00180606 Stearoyllipoteichoic acid (n=24), linked, D-alanine substituted + 0.00180606 Isoheptadecanoyllipoteichoic acid (n=24), linked, D-alanine substituted + 0.00180606 Anteisoheptadecanoyllipoteichoic acid (n=24), linked, D-alanine substituted + 0.00858713 Stearoylcardiolipin (B. subtilis) + 0.00858713 Isoheptadecanoylcardiolipin (B. subtilis) + 0.00858713 Anteisoheptadecanoylcardiolipin (B. subtilis) + Protein biosynthesis + DNA replication + RNA transcription => 45.354 H2O + 41.257 ADP + 41.2491 Phosphate + 0.184896 PPi + 0.00793966 Dimethylbenzimidazole + 0.00793966 Cobinamide + Biomass + 0.00793966 apo-ACP + 0.00722423 Peptidoglycan polymer (n-1 subunits)